One subsystem of GCF_019131515.1 (pascalaldo/bigg_models_data), a genome-scale metabolic model of an organism or community that the file does not name: 3 reactions and 3 genes.
The model file names no subsystems; reactions are grouped by the subsystem or pathway that their identifiers have in BiGG, VMH, KEGG or MetaCyc, so a group may be only a fragment of its pathway.

1. Glycerate kinase
   ATP + (R)-Glycerate → 3-Phospho-D-glycerate + ADP + H+  (cytosol)
   Genes: CLOINNGCF_019131515_01575

2. Glycerol kinase (reversible)
   ATP + Glycerol → ADP + Glycerol 3-phosphate + H+  (cytosol)
   Genes: CLOINNGCF_019131515_22545

3. NAD diphosphatase, peroxisomal
   H2O + Nicotinamide adenine dinucleotide ⇌ AMP + NMN + 2 H+  (cytosol)
   Genes: CLOINNGCF_019131515_07255

Subsystem: Lipid Metabolism